Bile acid metabolism in Escherichia coli O111 H8 str CVM9570
Subsystem of AGORA2 Escherichia coli O111 H8 str CVM9570, a genome-scale metabolic model of Escherichia coli O111 H8 str CVM9570, version 2.01. It holds 3 reactions.

1. 7-alpha-hydroxysteroid dehydrogenase (7AHSDH)
   Cholate + NAD+ ⇌ 3alpha,12alpha-Dihydroxy-7-oxo-5beta-cholanate + H+ + NADH  (cytosol)

2. 7-alpha hydroxysteroid dehydrogenase, NAD+ dependent, cholate specific, periplasmatic (7AHSDHepp)
   Cholate [periplasm] + NAD+ [cytosol] ⇌ 3alpha,12alpha-Dihydroxy-7-oxo-5beta-cholanate [periplasm] + H+ [cytosol] + NADH [cytosol]

3. 7-alpha hydroxysteroid dehydrogenase, NAD+ dependent, chenodeoxycholate specific, periplasmatic (CDCA7aHSDHepp)
   chenodeoxycholate [periplasm] + NAD+ [cytosol] ⇌ 7-Dehydrochenodeoxycholate [periplasm] + H+ [cytosol] + NADH [cytosol]